HOT1A3_carveme_annotations_nogap_model_SEED_model (wosnat/HOT1A3-model): Synthesis and degradation of ketone bodies
Organism: an organism or community that the file does not name
3 reactions and 4 genes.
The model file names no subsystems; reactions are grouped by the subsystem or pathway that their identifiers have in BiGG, VMH, KEGG or MetaCyc, so a group may be only a fragment of its pathway.

1. 3 Hydroxybutanoate NAD plus oxidoreductase, EC 1.1.1.30
   NAD + (R)-3-Hydroxybutanoate ⇌ NADH + H+ + Acetoacetate  (cytosol_0)
   Genes: ACZ81_RS07005

2. succinyl CoA acetoacetate CoA transferase, EC 2.8.3.5
   Succinyl-CoA + Acetoacetate ⇌ Succinate + Acetoacetyl-CoA  (cytosol_0)
   Genes: ACZ81_RS10090 or ACZ81_RS10085

3. S 3 hydroxy 3 methylglutaryl CoA acetoacetate lyase acetyl CoA forming, EC 4.1.3.4
   HMG-CoA ⇌ Acetyl-CoA + Acetoacetate  (cytosol_0)
   Genes: ACZ81_RS08250

Genes: ACZ81_RS10090, ACZ81_RS10085, ACZ81_RS07005, ACZ81_RS08250